Pathway: Nucleotide metabolism - Pyrenophora teres
KEGG pathway pte01232
Organism: Pyrenophora teres (Eukaryotes > Fungi > Ascomycetes > Dothideomycetes)
The steps and any description are KEGG's general ones. This genome's genes are matched to them by orthology.
Class: Pathway map

Deoxyribonucleotide biosynthesis, ADP/GDP/CDP/UDP => dATP/dGTP/dCTP/dUTP (module M00053, complete in this genome):
1. ADP => dADP. dADP + Thioredoxin disulfide + H2O <=> Thioredoxin + ADP (R02017, EC 1.17.4.1). Catalysed by ribonucleoside-diphosphate reductase subunit M1: PTT_14367; ribonucleoside-diphosphate reductase subunit M2: PTT_10664.
2. dADP <=> dATP. ATP + dADP <=> ADP + dATP (R01137, EC 2.7.4.6). Catalysed by nucleoside-diphosphate kinase: PTT_11324.
3. New starting compound: GDP => dGDP. dGDP + Thioredoxin disulfide + H2O <=> GDP + Thioredoxin (R02019, EC 1.17.4.1). Catalysed by ribonucleoside-diphosphate reductase subunit M1: PTT_14367; ribonucleoside-diphosphate reductase subunit M2: PTT_10664.
4. dGDP <=> dGTP. ATP + dGDP <=> ADP + dGTP (R01857, EC 2.7.4.6). Catalysed by nucleoside-diphosphate kinase: PTT_11324.
5. New starting compound: CDP => dCDP. dCDP + Thioredoxin disulfide + H2O <=> Thioredoxin + CDP (R02024, EC 1.17.4.1). Catalysed by ribonucleoside-diphosphate reductase subunit M1: PTT_14367; ribonucleoside-diphosphate reductase subunit M2: PTT_10664.
6. dCDP <=> dCTP. ATP + dCDP <=> ADP + dCTP (R02326, EC 2.7.4.6). Catalysed by nucleoside-diphosphate kinase: PTT_11324.
7. New starting compound: UDP <=> dUDP. dUDP + Thioredoxin disulfide + H2O <=> Thioredoxin + UDP (R02018, EC 1.17.4.1). Catalysed by ribonucleoside-diphosphate reductase subunit M1: PTT_14367; ribonucleoside-diphosphate reductase subunit M2: PTT_10664.
8. dUDP <=> dUTP. ATP + dUDP <=> ADP + dUTP (R02331, EC 2.7.4.6). Catalysed by nucleoside-diphosphate kinase: PTT_11324.

Adenine ribonucleotide degradation, AMP => Urate (module M00958, complete in this genome):
1. AMP => IMP. AMP + H2O <=> IMP + Ammonia (R00181, EC 3.5.4.6). Catalysed by AMP deaminase: PTT_06992.
2. IMP => Inosine. IMP + H2O <=> Inosine + Orthophosphate (R01126, EC 3.1.3.5, 3.1.3.99, 3.1.3.-). Catalysed by 5'/3'-nucleotidase: PTT_06828; IMP and pyridine-specific 5'-nucleotidase: PTT_12382.
3. From the substrate of step 1: AMP => Adenosine. AMP + H2O <=> Adenosine + Orthophosphate (R00183, EC 3.1.3.5). Catalysed by 5'/3'-nucleotidase: PTT_06828.
4. Adenosine => Inosine. Adenosine + H2O <=> Inosine + Ammonia (R01560, EC 3.5.4.4). Catalysed by adenosine deaminase: PTT_10195; adenosine deaminase CECR1: PTT_07000, PTT_09737.
5. Inosine <=> Hypoxanthine. Inosine + Orthophosphate <=> Hypoxanthine + alpha-D-Ribose 1-phosphate (R01863, EC 2.4.2.1). Catalysed by purine-nucleoside phosphorylase: PTT_04392.
6. Hypoxanthine => Xanthine. Hypoxanthine + NAD+ + H2O <=> Xanthine + NADH + H+ (R01768, EC 1.17.1.4). Catalysed by xanthine dehydrogenase/oxidase: PTT_04424, PTT_07497. Alternatively: Hypoxanthine + Oxygen + H2O <=> Xanthine + Hydrogen peroxide (R01769, EC 1.17.3.2). Catalysed by xanthine dehydrogenase/oxidase: PTT_04424, PTT_07497.
7. Xanthine => Urate. Xanthine + NAD+ + H2O <=> Urate + NADH + H+ (R02103, EC 1.17.1.4). Catalysed by xanthine dehydrogenase/oxidase: PTT_04424, PTT_07497. Alternatively: Xanthine + H2O + Oxygen <=> Urate + Hydrogen peroxide (R02107, EC 1.17.3.2). Catalysed by xanthine dehydrogenase/oxidase: PTT_04424, PTT_07497.

Pyrimidine deoxyribonucleotide biosynthesis, UDP => dTTP (module M00938, complete in this genome):
1. UDP <=> dUDP. Reaction R02018 (PTT_14367, PTT_10664), as in step 7 of module M00053.
2. dUDP <=> dUTP. Reaction R02331 (PTT_11324), as in step 8 of module M00053.
3. dUTP => dUMP. dUTP + H2O <=> dUMP + Diphosphate (R02100, EC 3.6.1.23). Catalysed by dUTP diphosphatase: PTT_15598.
4. dUMP => dTMP. dUMP + 5,10-Methylenetetrahydrofolate <=> Dihydrofolate + dTMP (R02101, EC 2.1.1.45). Catalysed by thymidylate synthase: PTT_09291.
5. dTMP => dTDP. ATP + dTMP <=> ADP + dTDP (R02094, EC 2.7.4.9). Catalysed by dTMP kinase: PTT_07709.
6. dTDP <=> dTTP. ATP + dTDP <=> ADP + dTTP (R02093, EC 2.7.4.6). Catalysed by nucleoside-diphosphate kinase: PTT_11324.

Adenine ribonucleotide biosynthesis, IMP => ADP,ATP (module M00049, complete in this genome):
1. IMP => N6-(1,2-Dicarboxyethyl)-AMP. GTP + IMP + L-Aspartate <=> GDP + Orthophosphate + N6-(1,2-Dicarboxyethyl)-AMP (R01135, EC 6.3.4.4). Catalysed by adenylosuccinate synthase: PTT_16160.
2. N6-(1,2-Dicarboxyethyl)-AMP => AMP. N6-(1,2-Dicarboxyethyl)-AMP <=> Fumarate + AMP (R01083, EC 4.3.2.2). Catalysed by adenylosuccinate lyase: PTT_09328.
3. AMP <=> ADP. ATP + AMP <=> 2 ADP (R00127, EC 2.7.4.3). Catalysed by adenylate kinase: PTT_08690; adenylate kinase: PTT_19473. Alternatively: Nucleoside triphosphate + AMP <=> NDP + ADP (R00333, EC 2.7.4.10). Catalysed by nucleoside-triphosphate--adenylate kinase: PTT_09257.
4. ADP <=> ATP. ATP + NDP <=> ADP + Nucleoside triphosphate (R00331, EC 2.7.4.6). Catalysed by nucleoside-diphosphate kinase: PTT_11324.

Guanine ribonucleotide biosynthesis, IMP => GDP,GTP (module M00050, complete in this genome):
1. IMP => Xanthosine 5'-phosphate. IMP + NAD+ + H2O <=> Xanthosine 5'-phosphate + NADH + H+ (R01130, EC 1.1.1.205). Catalysed by IMP dehydrogenase: PTT_16197.
2. Xanthosine 5'-phosphate => GMP. ATP + Xanthosine 5'-phosphate + Ammonia <=> AMP + Diphosphate + GMP (R01230, EC 6.3.5.2). Catalysed by GMP synthase (glutamine-hydrolysing): PTT_15010. Alternatively: ATP + Xanthosine 5'-phosphate + L-Glutamine + H2O <=> AMP + Diphosphate + GMP + L-Glutamate (R01231, EC 6.3.5.2). Catalysed by GMP synthase (glutamine-hydrolysing): PTT_15010.
3. GMP <=> GDP. ATP + GMP <=> ADP + GDP (R00332, EC 2.7.4.8). Catalysed by guanylate kinase: PTT_00912.
4. GDP <=> GTP. ATP + GDP <=> ADP + GTP (R00330, EC 2.7.4.6). Catalysed by nucleoside-diphosphate kinase: PTT_11324.

Pyrimidine ribonucleotide biosynthesis, UMP => UDP/UTP,CDP/CTP (module M00052, complete in this genome):
1. UMP <=> UDP. ATP + UMP <=> ADP + UDP (R00158, EC 2.7.4.14). Catalysed by UMP-CMP kinase: PTT_12652, PTT_20079.
2. UDP <=> UTP. ATP + UDP <=> ADP + UTP (R00156, EC 2.7.4.6). Catalysed by nucleoside-diphosphate kinase: PTT_11324.
3. UTP => CTP. ATP + UTP + Ammonia <=> ADP + Orthophosphate + CTP (R00571, EC 6.3.4.2). Catalysed by CTP synthase: PTT_14388, PTT_15272. Alternatively: ATP + UTP + L-Glutamine + H2O <=> ADP + Orthophosphate + CTP + L-Glutamate (R00573, EC 6.3.4.2). Catalysed by CTP synthase: PTT_14388, PTT_15272.
4. CTP <=> CDP. ATP + CDP <=> ADP + CTP (R00570, EC 2.7.4.6). Catalysed by nucleoside-diphosphate kinase: PTT_11324.

Guanine ribonucleotide degradation, GMP => Urate (module M00959, complete in this genome):
1. GMP => Guanosine. GMP + H2O <=> Guanosine + Orthophosphate (R01227, EC 3.1.3.5). Catalysed by 5'/3'-nucleotidase: PTT_06828.
2. Guanosine <=> Guanine. Guanosine + Orthophosphate <=> Guanine + alpha-D-Ribose 1-phosphate (R02147, EC 2.4.2.1). Catalysed by purine-nucleoside phosphorylase: PTT_04392.
3. Guanine => Xanthine. Guanine + H2O <=> Xanthine + Ammonia (R01676, EC 3.5.4.3). Catalysed by guanine deaminase: PTT_19953.
4. Xanthine => Urate. Reaction R02103 (PTT_04424, PTT_07497), as in step 7 of module M00958. Alternatively: Reaction R02107 (PTT_04424, PTT_07497), as in step 7 of module M00958.

Further reactions:
* ADP => AMP. ADP + H2O <=> AMP + Orthophosphate (R00122, EC 3.6.1.5). Catalysed by Golgi apyrase: PTT_04005.
* Adenine <=> AMP. AMP + Diphosphate <=> Adenine + 5-Phospho-alpha-D-ribose 1-diphosphate (R00190, EC 2.4.2.7). Catalysed by adenine phosphoribosyltransferase: PTT_14057.
* Adenine => Hypoxanthine. Adenine + H2O <=> Hypoxanthine + Ammonia (R01244, EC 3.5.4.2). Catalysed by adenine deaminase: PTT_00380.
* GDP => GMP. GDP + H2O <=> GMP + Orthophosphate (R00328, EC 3.6.1.5). Catalysed by Golgi apyrase: PTT_04005.
* dGMP => Deoxyguanosine. dGMP + H2O <=> Deoxyguanosine + Orthophosphate (R01968, EC 3.1.3.5, 3.1.3.89). Catalysed by 5'/3'-nucleotidase: PTT_06828; 5'-deoxynucleotidase: PTT_09565.
* Deoxyguanosine <=> Guanine. Deoxyguanosine + Orthophosphate <=> Guanine + 2-Deoxy-D-ribose 1-phosphate (R01969, EC 2.4.2.1). Catalysed by purine-nucleoside phosphorylase: PTT_04392.
* dGMP <=> dGDP. ATP + dGMP <=> ADP + dGDP (R02090, EC 2.7.4.8). Catalysed by guanylate kinase: PTT_00912.
* CDP => CMP. CDP + H2O <=> CMP + Orthophosphate (R00514, EC 3.6.1.5). Catalysed by Golgi apyrase: PTT_04005.
* Uracil => UMP. UMP + Diphosphate <=> Uracil + 5-Phospho-alpha-D-ribose 1-diphosphate (R00966, EC 2.4.2.9). Catalysed by uracil phosphoribosyltransferase: PTT_15162, PTT_16415.
* UMP => Uridine. UMP + H2O <=> Uridine + Orthophosphate (R00963, EC 3.1.3.5). Catalysed by 5'/3'-nucleotidase: PTT_06828.
* Uridine => UMP. ATP + Uridine <=> ADP + UMP (R00964, EC 2.7.1.48). Catalysed by uridine kinase: PTT_17747.
* Uridine => UMP. GTP + Uridine <=> GDP + UMP (R00968, EC 2.7.1.48). Catalysed by uridine kinase: PTT_17747.
* Uridine => Uracil. Uridine + H2O <=> Uracil + D-Ribose (R01080, EC 3.2.2.3). Catalysed by uridine nucleosidase: PTT_14737.
* CMP => Cytidine. CMP + H2O <=> Cytidine + Orthophosphate (R00511, EC 3.1.3.5). Catalysed by 5'/3'-nucleotidase: PTT_06828.
* Cytidine => CMP. ATP + Cytidine <=> ADP + CMP (R00513, EC 2.7.1.48). Catalysed by uridine kinase: PTT_17747.
* CMP <=> CDP. ATP + CMP <=> ADP + CDP (R00512, EC 2.7.4.14). Catalysed by UMP-CMP kinase: PTT_12652, PTT_20079.
* Cytidine => CMP. GTP + Cytidine <=> GDP + CMP (R00517, EC 2.7.1.48). Catalysed by uridine kinase: PTT_17747.
* Cytidine => Uridine. Cytidine + H2O <=> Uridine + Ammonia (R01878, EC 3.5.4.5). Catalysed by cytidine deaminase: PTT_17317.
* dCMP => dUMP. dCMP + H2O <=> dUMP + Ammonia (R01663, EC 3.5.4.12). Catalysed by dCMP deaminase: PTT_17018.
* dUMP => dUDP. ATP + dUMP <=> ADP + dUDP (R02098, EC 2.7.4.9). Catalysed by dTMP kinase: PTT_07709.
* dUMP => Deoxyuridine. dUMP + H2O <=> Deoxyuridine + Orthophosphate (R02102, EC 3.1.3.5, 3.1.3.89). Catalysed by 5'/3'-nucleotidase: PTT_06828; 5'-deoxynucleotidase: PTT_09565.
* dCMP => Deoxycytidine. dCMP + H2O <=> Deoxycytidine + Orthophosphate (R01664, EC 3.1.3.5, 3.1.3.89). Catalysed by 5'/3'-nucleotidase: PTT_06828; 5'-deoxynucleotidase: PTT_09565.
* dCMP <=> dCDP. ATP + dCMP <=> ADP + dCDP (R01665, EC 2.7.4.14). Catalysed by UMP-CMP kinase: PTT_12652, PTT_20079.
* Deoxycytidine => Deoxyuridine. Deoxycytidine + H2O <=> Deoxyuridine + Ammonia (R02485, EC 3.5.4.5). Catalysed by cytidine deaminase: PTT_17317.
* dTMP => Thymidine. dTMP + H2O <=> Thymidine + Orthophosphate (R01569, EC 3.1.3.5, 3.1.3.89). Catalysed by 5'/3'-nucleotidase: PTT_06828; 5'-deoxynucleotidase: PTT_09565.
* dTDP => dTMP. dTDP + H2O <=> dTMP + Orthophosphate (R02092, EC 3.6.1.5). Catalysed by Golgi apyrase: PTT_04005.
* dTTP => dTDP. dTTP + H2O <=> dTDP + Orthophosphate (R02095, EC 3.6.1.5). Catalysed by Golgi apyrase: PTT_04005.
* dTTP => dTMP. dTTP + H2O <=> dTMP + Diphosphate (R11323, EC 3.6.1.-). Catalysed by nucleoside triphosphate pyrophosphatase: PTT_07442.
* Adenosine <=> AMP. ATP + Adenosine <=> ADP + AMP (R00185, EC 2.7.1.20). Catalysed by adenosine kinase: PTT_15783.
* Adenosine <=> Adenine. Adenosine + Orthophosphate <=> Adenine + alpha-D-Ribose 1-phosphate (R01561, EC 2.4.2.1). Catalysed by purine-nucleoside phosphorylase: PTT_04392.
* Xanthosine 5'-phosphate => Xanthosine. Xanthosine 5'-phosphate + H2O <=> Xanthosine + Orthophosphate (R02719, EC 3.1.3.5). Catalysed by 5'/3'-nucleotidase: PTT_06828.
* Xanthosine <=> Xanthine. Xanthosine + Orthophosphate <=> Xanthine + alpha-D-Ribose 1-phosphate (R02297, EC 2.4.2.1). Catalysed by purine-nucleoside phosphorylase: PTT_04392.
* ATP => ADP. ATP + H2O <=> ADP + Orthophosphate (R00086, EC 3.6.1.5). Catalysed by Golgi apyrase: PTT_04005.
* GTP => GDP. GTP + H2O <=> GDP + Orthophosphate (R00335, EC 3.6.1.5). Catalysed by Golgi apyrase: PTT_04005.
* UTP => UDP. UTP + H2O <=> UDP + Orthophosphate (R00159, EC 3.6.1.5). Catalysed by Golgi apyrase: PTT_04005.
* UTP => UMP. UTP + H2O <=> UMP + Diphosphate (R00662, EC 3.6.1.-). Catalysed by nucleoside triphosphate pyrophosphatase: PTT_07442.
* CTP => CMP. CTP + H2O <=> CMP + Diphosphate (R00515, EC 3.6.1.-). Catalysed by nucleoside triphosphate pyrophosphatase: PTT_07442.
* CTP => CDP. CTP + H2O <=> CDP + Orthophosphate (R00569, EC 3.6.1.5). Catalysed by Golgi apyrase: PTT_04005.
* XTP => Xanthosine 5'-phosphate. XTP + H2O <=> Xanthosine 5'-phosphate + Diphosphate (R02720, EC 3.6.1.66). Catalysed by XTP/dITP diphosphohydrolase: PTT_19474.
* dIDP <=> dITP. ATP + dIDP <=> ADP + dITP (R03530, EC 2.7.4.6). Catalysed by nucleoside-diphosphate kinase: PTT_11324.
* dITP => 2'-Deoxyinosine 5'-phosphate. dITP + H2O <=> 2'-Deoxyinosine 5'-phosphate + Diphosphate (R03531, EC 3.6.1.66). Catalysed by XTP/dITP diphosphohydrolase: PTT_19474.
* 2'-Deoxyinosine 5'-phosphate => Deoxyinosine. 2'-Deoxyinosine 5'-phosphate + H2O <=> Deoxyinosine + Orthophosphate (R12958, EC 3.1.3.5, 3.1.3.89). Catalysed by 5'/3'-nucleotidase: PTT_06828; 5'-deoxynucleotidase: PTT_09565.
* Deoxyinosine <=> Hypoxanthine. Deoxyinosine + Orthophosphate <=> Hypoxanthine + 2-Deoxy-D-ribose 1-phosphate (R02748, EC 2.4.2.1). Catalysed by purine-nucleoside phosphorylase: PTT_04392.
* ITP => IDP. ITP + H2O <=> IDP + Orthophosphate (R00719, EC 3.6.1.5). Catalysed by Golgi apyrase: PTT_04005.
* IDP <=> ITP. ATP + IDP <=> ADP + ITP (R00722, EC 2.7.4.6). Catalysed by nucleoside-diphosphate kinase: PTT_11324.
* IDP => IMP. IDP + H2O <=> IMP + Orthophosphate (R00961, EC 3.6.1.5). Catalysed by Golgi apyrase: PTT_04005.
* dAMP <=> dADP. ATP + dAMP <=> ADP + dADP (R01547, EC 2.7.4.3). Catalysed by adenylate kinase: PTT_08690; adenylate kinase: PTT_19473.
* dAMP => Deoxyadenosine. dAMP + H2O <=> Deoxyadenosine + Orthophosphate (R02088, EC 3.1.3.5, 3.1.3.89). Catalysed by 5'/3'-nucleotidase: PTT_06828; 5'-deoxynucleotidase: PTT_09565.
* Deoxyadenosine => Deoxyinosine. Deoxyadenosine + H2O <=> Deoxyinosine + Ammonia (R02556, EC 3.5.4.4). Catalysed by adenosine deaminase: PTT_10195; adenosine deaminase CECR1: PTT_07000, PTT_09737.
* Deoxyadenosine <=> Adenine. Deoxyadenosine + Orthophosphate <=> Adenine + 2-Deoxy-D-ribose 1-phosphate (R02557, EC 2.4.2.1). Catalysed by purine-nucleoside phosphorylase: PTT_04392.

Modules complete in this genome:
* Adenine ribonucleotide biosynthesis, IMP => ADP,ATP (M00049)
* Guanine ribonucleotide biosynthesis, IMP => GDP,GTP (M00050)
* Pyrimidine ribonucleotide biosynthesis, UMP => UDP/UTP,CDP/CTP (M00052)
* Deoxyribonucleotide biosynthesis, ADP/GDP/CDP/UDP => dATP/dGTP/dCTP/dUTP (M00053)
* Pyrimidine deoxyribonucleotide biosynthesis, UDP => dTTP (M00938)
* Guanine ribonucleotide degradation, GMP => Urate (M00959)
* Adenine ribonucleotide degradation, AMP => Urate (M00958)
